Pathway: Aminobenzoate degradation - Methanobacterium formicicum DSM1535
KEGG pathway mfi00627
Organism: Methanobacterium formicicum DSM1535 (Prokaryotes > Archaea > Methanobacteriota > Methanobacterium)
Derived from the reference map by orthology, which does not show that the pathway is active here.
Only part of this genome's gene assignments is listed here.
Class: Metabolism > Xenobiotics biodegradation and metabolism

[Reactions]
Phenol => 4-Hydroxybenzoate. 4-Hydroxybenzoate <=> Phenol + CO2 (R01238, EC 4.1.1.61). Catalysed by flavin prenyltransferase: DSM1535_1745.
